One subsystem of AGORA2 Klebsiella pneumoniae 1191100241, a genome-scale metabolic model of Klebsiella pneumoniae 1191100241, version 2.01: 37 reactions and 89 genes.
Reactions are grouped by the subsystem they have in other AGORA2 strains.

1. S-(2-Hydroxyacyl)glutathione hydrolase
   H2O + S-(2-Hydroxyacyl)glutathione <-> 2-Hydroxy carboxylate + Reduced glutathione  (cytoplasm)
   Genes: WP_002916589.1

2. Lactoylglutathione Lyase, EC 4.4.1.5
   Reduced glutathione + methylglyoxal -> (R)-S-lactoylglutathionate(1-)  (cytoplasm)
   Genes: WP_004200207.1 or WP_002907764.1 or ISC_RS0127490

3. Hydroxyacylglutathione Hydrolase, EC 3.1.2.6
   H2O + (R)-S-lactoylglutathionate(1-) -> Reduced glutathione + H+ + D-lactate  (cytoplasm)
   Genes: WP_004152035.1 or ISC_RS0111915 or WP_002916589.1

4. D-Lactate dehydrogenase irreversible, EC 1.1.2.4, 1.1.2.5
   2 Ferricytochrome c + D-lactate -> 2 Ferrocytochrome C + 2 H+ + Pyruvate  (cytoplasm)
   Genes: ISC_RS0121835 or WP_002912827.1 or ISC_RS0124715

5. 2-aceto-2-hydroxybutanoate synthase, EC 2.2.1.6
   2-Oxobutanoate + H+ + Pyruvate -> (S)-2-Aceto-2-hydroxybutanoate + CO2  (cytoplasm)
   Genes: WP_004200174.1 or WP_009308833.1

6. acetylenedicarboxylate carboxy-lyase (pyruvate-forming)
   Acetylenedicarboxylate + H2O + H+ <-> CO2 + Pyruvate  (cytoplasm)
   Genes: WP_002915869.1

7. 4-hydroxy-2-oxohexanoate pyruvate-lyase (propanal-forming)
   Propanal + Pyruvate <-> 4-Hydroxy-2-oxohexanoate  (cytoplasm)
   Genes: ISC_RS0104490 or WP_004200233.1

8. D-Lactate Dehydrogenase, EC 1.1.1.28
   D-lactate + NAD+ <-> H+ + NADH + Pyruvate  (cytoplasm)
   Genes: ISC_RS0121835 or WP_002912827.1 or ISC_RS0124715 or WP_002912827.1 or ISC_RS0121835 or ISC_RS0124715

9. pyruvate formate lyase, EC 2.3.1.54
   CoA + Pyruvate -> Acetyl-CoA + Formate  (cytoplasm)
   Genes: ISC_RS0121495 or ISC_RS0117035 or ISC_RS0127840 or ISC_RS0110050 or ISC_RS0125010 or ISC_RS0121490 or ISC_RS0117030 or ISC_RS0127845

10. acetaldehyde dehydrogenase (acetylating), EC 1.2.1.10
   Acetaldehyde + CoA + NAD+ <-> Acetyl-CoA + H+ + NADH  (cytoplasm)
   Genes: WP_019725323.1 or ISC_RS0116055 or ISC_RS01000000131870 or WP_004200234.1

11. Acetyl-CoA:carbon-dioxide ligase (ADP-forming), EC 6.4.1.2
   Acetyl-CoA + Carboxybiotin-carboxyl-carrier protein -> Holocarboxylase (biotin covalent bound to Lys residue of apoC) + Malonyl-CoA  (cytoplasm)
   Genes: ISC_RS0105405 and ISC_RS0123885

12. Pyruvate-flavodoxin oxidoreductase (EC 1.2.7.-), EC 1.2.7.1
   Acetyl-CoA + CO2 + Reduced ferredoxin <-> CoA + Oxidized ferredoxin + H+ + Pyruvate  (cytoplasm)
   Genes: ISC_RS0124730

13. pyruvate oxidase, EC 1.2.2.2
   H2O + Pyruvate + Ubiquinone-8 -> Acetate + CO2 + Ubiquinol-8  (cytoplasm)
   Genes: ISC_RS0117995

14. acetate kinase, EC 2.7.2.1
   Acetate + ATP <-> Acetyl phosphate + ADP  (cytoplasm)
   Genes: ISC_RS0110055 or WP_002913195.1 or ISC_RS0120235 or ISC_RS0110055 or WP_002915859.1

15. acylphosphatase (2), EC 3.6.1.7
   Acetyl phosphate + H2O -> Acetate + H+ + phosphate  (cytoplasm)
   Genes: ISC_RS0124185

16. phosphotransacetylase, EC 2.3.1.8
   Acetyl-CoA + phosphate <-> Acetyl phosphate + CoA  (cytoplasm)
   Genes: ISC_RS0120240 or WP_002913722.1 or WP_002913196.1

17. pyruvate decarboxylase, EC 4.1.1.1
   H+ + Pyruvate -> Acetaldehyde + CO2  (cytoplasm)
   Genes: ISC_RS0116855 or ISC_RS0116855

18. pyruvate oxidase, EC 1.2.3.3
   H+ + O2 + phosphate + Pyruvate -> Acetyl phosphate + CO2 + Hydrogen peroxide  (cytoplasm)
   Genes: WP_002896406.1

19. Formate-hydrogen lyase, EC 1.2.1.2, 1.12.1.2
   Formate + H+ -> CO2 + Hydrogen  (cytoplasm)

20. D-lactate dehydrogenase, EC 1.1.2.4
   D-lactate + Ubiquinone-8 -> Pyruvate + Ubiquinol-8  (cytoplasm)
   Genes: WP_002912827.1 or ISC_RS0121835 or ISC_RS0124715

21. L-Citramalyl-CoA hydro-lyase
   (3S)-citramalyl-CoA(5-) <-> H2O + itaconyl-CoA(5-)  (cytoplasm)
   Genes: ISC_RS0123000

22. aldehyde dehydrogenase (aminoacetaldehyde, nad[c]), EC 1.2.1.3
   Aminoacetaldehyde + H2O + NAD+ <-> Glycine + 2 H+ + NADH  (cytoplasm)
   Genes: WP_004143947.1 or WP_004152003.1 or WP_004151810.1 or WP_004151779.1 or WP_004151035.1 or WP_019724995.1 or ISC_RS0120360 or ISC_RS0104665 or WP_019725532.1 or WP_002901243.1 or ISC_RS0118485

23. acetoin dehydrogenase, EC 1.1.1.5
   (R)-Acetoin + NAD+ -> Diacetyl + H+ + NADH  (cytoplasm)
   Genes: ISC_RS0106660

24. (R)-Acetoin racemase
   (R)-Acetoin <-> (S)-Acetoin  (cytoplasm)
   Genes: ISC_RS0119535 or ISC_RS0124405 or WP_002920259.1 or ISC_RS0110740

25. 2-Oxogluterate synthase, EC 1.2.4.2, 1.8.1.4, 2.3.1.61
   CO2 + NADH + Succinyl-CoA -> 2-Oxoglutarate + CoA + NAD+  (cytoplasm)
   Genes: ISC_RS0121305 or WP_019725295.1

26. alcohol dehydrogenase (glycerol), EC 1.1.1.1
   D-Glyceraldehyde + H+ + NADH <-> Glycerol + NAD+  (cytoplasm)
   Genes: ISC_RS0105570 or WP_019725315.1 or ISC_RS01000000133230 or WP_004151164.1 or WP_002904422.1 or WP_025987781.1 or ISC_RS0116625 or WP_019724894.1 or ISC_RS0125860 or WP_002901714.1 or ISC_RS0102595 or WP_004178400.1 or WP_002901258.1

27. alcohol dehydrogenase Propanal
   H+ + NADH + Propanal <-> NAD+ + 1-Propanol  (cytoplasm)
   Genes: ISC_RS0114580 or WP_004150927.1

28. Dihydroxyacetone phosphotransferase, EC 2.7.1.121
   glycerone + Phosphoenolpyruvate -> Dihydroxyacetone phosphate + Pyruvate  (cytoplasm)
   Genes: ISC_RS0127995 or ISC_RS0127990

29. Methylglyoxal Synthase, EC 4.2.3.3
   Dihydroxyacetone phosphate -> methylglyoxal + phosphate  (cytoplasm)
   Genes: ISC_RS0124155 or WP_002898432.1

30. 2-Hydroxyethylenedicarboxylate hydro-lyase
   enol-Oxaloacetate <-> Acetylenedicarboxylate + H2O  (cytoplasm)
   Genes: WP_002915869.1

31. Lactaldehyde Dehydrogenase, EC 1.2.1.22
   H2O + (S)-lactaldehyde + NAD+ -> 2 H+ + L-lactate + NADH  (cytoplasm)
   Genes: ISC_RS0121215 or ISC_RS0106975

32. S lactate acetaldehyde lyase formate forming
   L-lactate -> Acetaldehyde + Formate  (cytoplasm)
   Genes: ISC_RS0110730 or ISC_RS0117555

33. L-Lactate dehydrogenase, irreversible
   2 Ferricytochrome c + L-lactate -> 2 Ferrocytochrome C + 2 H+ + Pyruvate  (cytoplasm)
   Genes: WP_002904491.1 or ISC_RS01000000133360 or ISC_RS0128525 or ISC_RS0114220

34. L-Lactate dehydrogenase (ubiquinone), EC 1.1.2.3
   L-lactate + Ubiquinone-8 -> Pyruvate + Ubiquinol-8  (cytoplasm)
   Genes: WP_002904491.1 or ISC_RS0128525 or ISC_RS01000000133360 or ISC_RS0114220

35. L-Lactate dehydrogenase (menaquinone), EC 1.1.2.3
   L-lactate + Menaquinone 8 -> Menaquinol 8 + Pyruvate  (cytoplasm)
   Genes: ISC_RS0114220 or WP_002904491.1 or ISC_RS01000000133360 or ISC_RS0128525

36. Lactaldehyde reductase (glycolaldehyde)
   glycolaldehyde + H+ + NADH <-> 1,2-Ethanediol + NAD+  (cytoplasm)
   Genes: WP_002882871.1

37. phosphoenolpyruvate carboxylase, EC 4.1.1.31
   CO2 + H2O + Phosphoenolpyruvate -> H+ + Oxaloacetate + phosphate  (cytoplasm)
   Genes: WP_032444366.1 or ISC_RS0121390

Subsystem: Pyruvate metabolism